Enterobacter-Hormaechei (paromita98/RECONSTRUCTION-OF-GENOME-SCALE-METABOLIC-MODEL): L-leucine degradation IV (Stickland reaction)
Organism: Enterobacter hormaechei
6 reactions.

reaction | equation | compartment | EC | gene rule | PMID
L-Leucine:2-oxoglutarate aminotransferase | 2-Oxoglutarate + L-Leucine <-> L-Glutamate + 4MOP | cytosol | 2.6.1.42 | - | -
L-Valine:2-oxoglutarate aminotransferase | 2-Oxoglutarate + L-Valine <-> L-Glutamate + 3-Methyl-2-oxobutanoate | cytosol | 2.6.1.42 | - | -
L-Isoleucine:2-oxoglutarate aminotransferase | 2-Oxoglutarate + L-Isoleucine <-> L-Glutamate + 3MOP | cytosol | 2.6.1.42 | - | -
Butanoyl-CoA:(acceptor) 2,3-oxidoreductase | H+ + NADH + Crotonyl-CoA -> NAD + Butyryl-CoA | cytosol | 1.3.1.44 | - | -
trans-2-hexenoyl-CoA  reductase (NAD+) | H+ + NADH + (2E)-Hexenoyl-CoA -> NAD + Hexanoyl-CoA | cytosol | 1.3.1.44 | - | -
trans-2-enoyl-CoA reductase (NAD+) | H+ + NADH + 4-methylpent-2-enoyl-CoA -> NAD + 4-methylpentanoyl-CoA | cytosol | 1.3.1.44 | - | -